Vitamins and Cofactor Biosynthesis in an organism or community that the file does not name
Subsystem of CP070982 (sDiegoMart/coralme), a genome-scale metabolic model of an organism or community that the file does not name. It holds 3 reactions and 4 genes.
The model file names no subsystems; reactions are grouped by the subsystem or pathway that their identifiers have in BiGG, VMH, KEGG or MetaCyc, so a group may be only a fragment of its pathway.

reaction | equation | compartment | EC | gene rule | PMID
PPNCL: Phosphopantothenate-cysteine ligase | L-Cysteine + CTP + D-4'-Phosphopantothenate → Phosphate + H+ + N-((R)-4-Phosphopantothenoyl)-L-cysteine + CDP | cytosol | 6.3.2.5, 4.1.1.36 | G_PA14_70240 | -
CYRDAR: Cob(II)yrinic acid a,c-diamide reductase | NADH + 2 Cob(II)yrinate a,c diamide → H+ + NAD+ + 2 Cob(I)yrinate a,c diamide | cytosol | 1.13.11.79 | G_PA14_47750 | -
ADCPS1: Adenosylcobinamide-phosphate synthase | ATP + 1-Aminopropan-2-ol + Adenosylcobyric acid → ADP + Phosphate + H+ + Adenosyl cobinamide | cytosol | 6.3.1.10 | G_PA14_47720 and G_PA14_47730 | -

Genes: G_PA14_70240, G_PA14_47750, G_PA14_47720, G_PA14_47730